iYL1228 strain model KP12777, a genome-scale metabolic model of Klebsiella pneumoniae strain KP12777: subsystems with one or two reactions

- Glycerol => 3-Hydroxypropanal + H2O in the cytosol. Glycerol dehydratase (EC 4.2.1.30), encoded by (dhaB3 and dhaB2 and dhaB1) or (pduD and pduC and pduE).
- 3-Hydroxypropanal + H+ + NADH => 1,3-Propanediol + NAD+ in the cytosol. 1,3-propanediol dehydrogenase (EC 1.1.1.202), encoded by dhaT.
Subsystem: Glycerolipid Metabolism

- 2-Oxoglutarate + L-Alanine <=> L-Glutamate + Pyruvate in the cytosol. L-alanine transaminase (EC 2.6.1.2), no gene assigned.
Subsystem: Amino acid, ala

- Benzoate [extracellular space] <=> Benzoate [cytosol]. Benzoate transport (diffusion), encoded by KPN_SPONT.
- Protoheme C34H30FeN4O4 [periplasm] => Protoheme C34H30FeN4O4 [extracellular space]. Protoheme transport irreversible out via diffusion (periplasm to extracellular), no gene assigned.
Subsystem: Tranport

- D-Alanine + FAD + H2O => FADH2 + Ammonium + Pyruvate in the cytosol. D-Amino acid dehydrogenase (EC 1.4.99.1), encoded by dadA.
Subsystem: Alanine Aspartate Metabolism

- 1,2-Dihydroxy-1,2-dihydrophenylacetyl-CoA + CoA + 2 H2O => (3S)-3-Hydroxyadipyl-CoA + Acetyl-CoA + Hydrogen + H+ in the cytosol. 1,2-Dihydroxy-1,2-dihydrophenylacetyl-CoA Hydratase/Isomerase/Ketothiolase complex, encoded by paaJ and paaZ and paaG.
- Hydrogen + O2 + Phenylacetyl-CoA => 1,2-Dihydroxy-1,2-dihydrophenylacetyl-CoA in the cytosol. Phenylacetyl-CoA oxygenase/reductase, encoded by paaC and paaE and paaB and paaD and paaA.
Subsystem: Phenylalanine Metabolism

- Ethanolamine [extracellular space] <=> Ethanolamine [cytosol]. Ethanolamine transport via diffusion  extracellular, encoded by KPN_02768.
Subsystem: Transport, Extracellular

- ATP C10H12N5O13P3 + L-Glutamate + Ammonium => ADP C10H12N5O10P2 + L-Glutamine + H+ + Phosphate in the cytosol. Glutamine synthetase (EC 6.3.1.2), encoded by glnA or KPN_01021.
Subsystem: Glutamate metabolism

- Glyoxylate + H+ + NADH => Glycolate C2H3O3 + NAD+ in the cytosol. Glycolate dehydrogenase (NAD) (EC 1.1.1.26, 1.1.1.29, 1.1.1.79), encoded by ycdW or tkrA.
- Glyoxylate + H+ + NADPH => Glycolate C2H3O3 + NADP+ in the cytosol. Glycolate dehydrogenase (NADP) (EC 1.1.1.79), encoded by ycdW or tkrA.
Subsystem: Glyoxylate Metabolism

- Guanine [periplasm] <=> Guanine [cytosol]. Guanine transport via diffusion (periplasm), encoded by KPN_01664.
Subsystem: Purine Metabolism, Transport

- H+ + D-Lactaldehyde + NADH => (R)-Propane-1,2-diol + NAD+ in the cytosol. Lacaldehyde reductase (R-propane-1,2-diol forming) (EC 1.1.1.77), encoded by fucO.
- H+ + L-Lactaldehyde + NADH => (S)-Propane-1,2-diol + NAD+ in the cytosol. Lacaldehyde reductase (S-propane-1,2-diol forming) (EC 1.1.1.77), encoded by fucO.
Subsystem: Glycerolipid metabolism

- 5-Amino-6-(5'-phosphoribitylamino)uracil + H2O => 4-(1-D-Ribitylamino)-5-aminouracil + Phosphate in the cytosol. Pyrimidine phosphatase (EC 3.1.3.-, 3.1.3.104), encoded by aceK.
Subsystem: Riboflavin Metabolism

- H+ [periplasm] + Thymine C5H6N2O2 [cytosol] => H+ [cytosol] + Thymine C5H6N2O2 [periplasm]. Thymine transport out via proton antiport (periplasm), no gene assigned.
Subsystem: Nucleotide Metabolism

- H2O + Thiamin => 4-Amino-5-hydroxymethyl-2-methylpyrimidine + 4-Methyl-5-(2-hydroxyethyl)-thiazole + H+ in the cytosol. Thiaminase (EC 3.5.99.2), encoded by KPN_01799.
Subsystem: Thiamine Metabolism

- 2-Oxoglutarate + L-Tryptophan <=> L-Glutamate + Indolepyruvate C11H8NO3 in the cytosol. Tryptophan transaminase (EC 2.6.1.27), encoded by KPN_01365 or tyrB.
Subsystem: Tryptophan metabolism

- H2O + 2 H+ + Urea CH4N2O => CO2 + 2 Ammonium in the cytosol. Urease (EC 3.5.1.5), encoded by KPN_03466 and KPN_03467 and KPN_03465.
Subsystem: Urea Cycle